Nitrogen cycle - Xanthomonas sp. GW
KEGG pathway xag01310
Organism: Xanthomonas sp. GW (Prokaryotes > Bacteria > other Gammaproteobacteria > Xanthomonas)
Genes are placed on KEGG's reference pathway by orthology. The organism may not use every step.
Class: Pathway map

This map is essentially the same as map00910 Nitrogen metabolism, but an emphasis here is how chemical compounds are transformed as a biogeochemical cycle and how different microorganisms are involved in specific transformation processes represented by KEGG module M numbers. They include: nitrogen fixation of converting atmospheric nitrogen to ammonia by diazotrophs, such as Rhizobium and Klebsiella, nitrification or oxidation of ammonia to nitrite and nitrate by denitrifying bacteria, such as Nitrosospira, denitrification or reduction of nitrate ultimately to molecular nitrogen by denitrifying bacteria, such as Pseudomonas, dissimilatory nitrate reduction from nitrate to ammonia by many bacteria including Enterobacteria, and annamox or anaerobic ammonium oxidation for conversion of nitrite and ammonium ion directly to molecular nitrogen by certain Planctomycetota. In the nitrogen cycle, eukaryotes are involved only in the energy-consuming assimilatory nitrate reduction. More details of organism groups responsible for each transformation step can be viewed from Taxonomy mapping.

## Assimilatory nitrate reduction, nitrate => ammonia (module M00531, complete in this genome)
1) Nitrate => Nitrite. Nitrite + Acceptor + H2O <=> Nitrate + Reduced acceptor (R00798, EC 1.7.99.-). Catalysed by assimilatory nitrate reductase catalytic subunit: HEP73_00704.
2) Nitrite => Ammonia. Ammonia + 3 NAD+ + 2 H2O <=> Nitrite + 3 NADH + 3 H+ (R00787, EC 1.7.1.4). Catalysed by nitrite reductase [NAD(P)H] small subunit: HEP73_00703; nitrite reductase [NAD(P)H] large subunit: HEP73_00702. Alternatively: Ammonia + 3 NADP+ + 2 H2O <=> Nitrite + 3 NADPH + 3 H+ (R00789, EC 1.7.1.4). Catalysed by nitrite reductase [NAD(P)H] small subunit: HEP73_00703; nitrite reductase [NAD(P)H] large subunit: HEP73_00702.

## Modules complete in this genome
  Assimilatory nitrate reduction, nitrate => ammonia (M00531)
